# Cardiolipin Biosynthesis CL(i-16:0/i-16:0/i-16:0/a-21:0) (PW546478)

Organism: Mus musculus
Category: Metabolic
Propagated by homology from PW467434

## Summary
Cardiolipin (CL) is an important component of the inner mitochondrial membrane where it constitutes about 20% of the total lipid composition. It is essential for the optimal function of numerous enzymes that are involved in mitochondrial energy metabolism (Wikipedia). Cardiolipin biosynthesis occurs mainly in the mitochondria, but there also exists an alternative synthesis route for CDP-diacylglycerol that takes place in the endoplasmic reticulum. This second route may supplement this pathway. All membrane-localized enzymes are coloured dark green in the image. First, dihydroxyacetone phosphate (or glycerone phosphate) from glycolysis is used by the cytosolic enzyme glycerol-3-phosphate dehydrogenase [NAD(+)] to synthesize sn-glycerol 3-phosphate. Second, the mitochondrial outer membrane enzyme glycerol-3-phosphate acyltransferase esterifies an acyl-group to the sn-1 position of sn-glycerol 3-phosphate to form 1-acyl-sn-glycerol 3-phosphate (lysophosphatidic acid or LPA). Third, the enzyme 1-acyl-sn-glycerol-3-phosphate acyltransferase converts LPA into phosphatidic acid (PA or 1,2-diacyl-sn-glycerol 3-phosphate) by esterifying an acyl-group to the sn-2 position of the glycerol backbone. PA is then transferred to the inner mitochondrial membrane to continue cardiolipin synthesis. Fourth, magnesium-dependent phosphatidate cytidylyltransferase catalyzes the conversion of PA into CDP-diacylglycerol. Fifth, CDP-diacylglycerol--glycerol-3-phosphate 3-phosphatidyltransferase synthesizes phosphatidylglycerophosphate (PGP). Sixth, phosphatidylglycerophosphatase and protein-tyrosine phosphatase dephosphorylates PGP to form phosphatidylglycerol (PG). Last, cardiolipin synthase catalyzes the synthesis of cardiolipin by transferring a phosphatidyl group from a second CDP-diacylglycerol to PG. It requires a divalent metal cation cofactor.

## Reactions among these elements
1. Dihydroxyacetone phosphate + NADH => Glycerol 3-phosphate + NAD; enzyme: Glycerol-3-phosphate dehydrogenase [NAD(+)], cytoplasmic (Gpd1)

## Proteins
Glycerol-3-phosphate dehydrogenase [NAD(+)], cytoplasmic (Gpd1, P13707); Glycerol-3-phosphate dehydrogenase [NAD(+)], cytoplasmic (Gpd1, Q5DTS5); 1-Acyl-sn-glycerol-3-phosphate acyltransferase epsilon (Agpat5, Q9D1E8); 1-acyl-sn-glycerol-3-phosphate acyltransferase epsilon (Agpat5, Q8CGN6); Phosphatidate cytidylyltransferase 2 (Cds2, Q99L43); Phosphatidate cytidylyltransferase 2 (Cds2, Q6NSU1); CDP-diacylglycerol--glycerol-3-phosphate 3-phosphatidyltransferase, mitochondrial (Pgs1, Q8BHF7); CDP-diacylglycerol--glycerol-3-phosphate 3-phosphatidyltransferase, mitochondrial (Pgs1, Q8R4R7); Phosphatidylglycerophosphatase and protein-tyrosine phosphatase 1 (Ptpmt1, Q66GT5); Phosphatidylglycerophosphatase and protein-tyrosine phosphatase 1 (Ptpmt1, Q9D622); Glycerol-3-phosphate acyltransferase; Cardiolipin synthase

## Genes in the diagram
Gpam, Crls1

## Metabolites
CDP-DG(i-16:0/a-21:0); CDP-DG(i-16:0/i-16:0); Coenzyme A; Cytidine monophosphate; Cytidine triphosphate; Dihydroxyacetone phosphate; Glycerol 3-phosphate; Hydrogen Ion; Isohexadecanoyl-CoA; NAD; NADH; PG(16:0/16:0); Phosphate; Pyrophosphate; Water